blankName (saracardoso/Metabolic_Models): Phosphatidylinositol phosphate metabolism
Organism: Homo sapiens
8 reactions and 9 genes.

1. Phosphatidylinositol-3,4-Bisphosphate 4-Phosphatase, EC 3.1.3.66
   H2O + phosphatidylinositol-4,5-bisphosphate => 1-phosphatidyl-1D-myo-inositol-5-phosphate + Pi  (nucleus)
   Evidence: PMID 11756679, 7556092, 7567999, 9295334, 9356448 Closed in the default model.

2. Phosphatidylinositol-3,4,5-Trisphosphate 3-Phosphatase, EC 3.1.3.67
   1-phosphatidyl-1D-myo-inositol-5-phosphate + H2O => PI pool + Pi  (nucleus)
   Evidence: PMID 7556092, 9367831 Closed in the default model.

3. Phospholipase D, EC 3.1.4.4
   H2O + PI pool => H+ + inositol + phosphatidate-LD-PI pool  (cytosol)
   Genes: PLD2
   Evidence: PMID 3135804

4. Phospholipase D, EC 3.1.4.4
   H2O + PI pool => H+ + inositol + phosphatidate-LD-PI pool  (endoplasmic reticulum)
   Genes: PLD1
   Evidence: PMID 3135804 Closed in the default model.

5. Phosphatidylinositol-3,4-Bisphosphate 4-Phosphatase, EC 3.1.3.66
   H2O + phosphatidylinositol-4,5-bisphosphate <=> Pi + 1-phosphatidyl-1D-myo-inositol-5-phosphate  (mitochondria)
   Genes: OXSM
   Evidence: PMID 11756679, 7556092, 7567999, 9295334, 9356448

6. 1-Phosphatidylinositol 4-Kinase, EC 2.7.1.67
   ATP + 1-phosphatidyl-1D-myo-inositol-5-phosphate => ADP + H+ + phosphatidylinositol-4,5-bisphosphate  (mitochondria)
   Genes: PI4KB or PI4KA
   Evidence: PMID 10358929, 11493657, 7961848, 9211928

7. 1-Phosphatidylinositol-4-Phosphate 5-Kinase, EC 2.7.1.68
   ATP + phosphatidylinositol-3,5-bisphosphate => ADP + H+ + phosphatidylinositol-3,4,5-trisphosphate  (endoplasmic reticulum)
   Genes: PIP4K2A or PIP4K2C or PIP4K2B
   Evidence: PMID 10231032, 10358929, 11493657, 9211928

8. Phosphatidylinositol-3,4,5-Trisphosphate 3-Phosphatase, EC 3.1.3.67
   H2O + phosphatidylinositol-3,4,5-trisphosphate <=> phosphatidylinositol-3,5-bisphosphate + Pi  (endoplasmic reticulum)
   Genes: TPTE2
   Evidence: PMID 7556092